A KEGG organism pathway
Organism: Mesorhizobium sp. NBSH29
The steps and any description are KEGG's general ones. This genome's genes are matched to them by orthology.
Only part of this genome's gene assignments is listed here.

[Reactions]
* 2,3,4,5-Tetrahydrodipicolinate => N-Succinyl-2-L-amino-6-oxoheptanedioate. Succinyl-CoA + 2,3,4,5-Tetrahydrodipicolinate + H2O <=> CoA + N-Succinyl-2-L-amino-6-oxoheptanedioate (R04365, EC 2.3.1.117). Catalysed by 2,3,4,5-tetrahydropyridine-2,6-dicarboxylate N-succinyltransferase: dapD (GA830_07615).

Name of this pathway: Lysine biosynthesis - Mesorhizobium sp. NBSH29
KEGG pathway mesn00300
Class: Metabolism > Amino acid metabolism
